One subsystem of Roseibacterium-elongatum (paromita98/RECONSTRUCTION-OF-GENOME-SCALE-METABOLIC-MODEL), a genome-scale metabolic model of Roseicyclus elongatus: 17 reactions and 1 gene.

reaction | equation | compartment | EC | gene rule | PMID
ATP:2'-deoxy-5-hydroxymethylcytidine-5'-diphosphate phosphotransferase | ATP + 2'-Deoxy-5-hydroxymethylcytidine-5'-diphosphate <=> ADP + 2'-Deoxy-5-hydroxymethylcytidine-5'-triphosphate | cytosol | 2.7.4.6 | NZ_CP004372_1_3064454_3064035 | -
ATP:UDP phosphotransferase | ATP + UDP <=> ADP + UTP | cytosol | 2.7.4.6 | NZ_CP004372_1_3064454_3064035 | -
ATP:GDP phosphotransferase | ATP + GDP <=> ADP + GTP | cytosol | 2.7.4.6 | NZ_CP004372_1_3064454_3064035 | -
ATP:nucleoside-diphosphate phosphotransferase | ATP + NDP <=> ADP + NTP | cytosol | 2.7.4.6 | NZ_CP004372_1_3064454_3064035 | -
ATP:CDP phosphotransferase | ATP + CDP <=> ADP + CTP | cytosol | 2.7.4.6 | NZ_CP004372_1_3064454_3064035 | -
ATP:IDP phosphotransferase | ATP + IDP <=> ADP + ITP | cytosol | 2.7.4.6 | NZ_CP004372_1_3064454_3064035 | -
ATP:dTDP phosphotransferase | ATP + dTDP <=> ADP + TTP | cytosol | 2.7.4.6 | NZ_CP004372_1_3064454_3064035 | -
ATP:dIDP phosphotransferase | ATP + dIDP <=> ADP + dITP | cytosol | 2.7.4.6 | NZ_CP004372_1_3064454_3064035 | -
ATP:dADP phosphotransferase | ATP + dADP <=> ADP + dATP | cytosol | 2.7.4.6 | NZ_CP004372_1_3064454_3064035 | -
ATP:dGDP phosphotransferase | ATP + dGDP <=> ADP + dGTP | cytosol | 2.7.4.6 | NZ_CP004372_1_3064454_3064035 | -
ATP:dCDP phosphotransferase | ATP + dCDP <=> ADP + dCTP | cytosol | 2.7.4.6 | NZ_CP004372_1_3064454_3064035 | -
ATP:dUDP phosphotransferase | ATP + dUDP <=> ADP + dUTP | cytosol | 2.7.4.6 | NZ_CP004372_1_3064454_3064035 | -
2'-Deoxyadenosine 5'-diphosphate:oxidized-thioredoxin 2'-oxidoreductase | ADP + trdrd => H2O + dADP + trdox | cytosol | 1.17.4.1 | - | -
2'-Deoxyribonucleoside diphosphate:oxidized-thioredoxin 2'-oxidoreductase | H2O + trdox + 2'-Deoxyribonucleoside diphosphate <=> trdrd + Ribonucleoside diphosphate | cytosol | 1.17.4.1 | - | -
2'-Deoxyguanosine 5'-diphosphate:oxidized-thioredoxin 2'-oxidoreductase | GDP + trdrd => H2O + dGDP + trdox | cytosol | 1.17.4.1 | - | -
2'-Deoxyuridine 5'-diphosphate:oxidized-thioredoxin 2'-oxidoreductase | UDP + trdrd => H2O + dUDP + trdox | cytosol | 1.17.4.1 | - | -
2'-Deoxycytidine diphosphate:oxidized-thioredoxin 2'-oxidoreductase | CDP + trdrd => H2O + dCDP + trdox | cytosol | 1.17.4.1 | - | -

Subsystem: adenosine deoxyribonucleotides de novo biosynthesis